bin4.mdl (vicru93/Community-scale-metabolic-modelling-in-AD): Alanine, aspartate and glutamate metabolism
Organism: an organism or community that the file does not name
15 reactions and 48 genes.
The model file names no subsystems; reactions are grouped by the subsystem or pathway that their identifiers have in BiGG, VMH, KEGG or MetaCyc, so a group may be only a fragment of its pathway.

reaction | equation | compartment | EC | gene rule | PMID
rxn00113_c0: Carbon-dioxide:ammonia ligase (ADP-forming,carbamate-phosphorylating) | H2O + 2 ATP + CO2 + NH3 -> 2 ADP + Phosphate + 3 H+ + Carbamoylphosphate | cytosol | 6.3.4.16 | Acholeplasmataceae_bacterium.CDS.805_mRNA and Acholeplasmataceae_bacterium.CDS.805 | -
rxn00262_c0: L-Aspartic acid:oxygen oxidoreductase (deaminating) | H2O + O2 + L-Aspartate -> NH3 + H2O2 + Oxaloacetate | cytosol | 1.4.3.16, 1.4.3.2 | Acholeplasmataceae_bacterium.CDS.1063 and Acholeplasmataceae_bacterium.CDS.1063_mRNA | -
rxn00260_c0: L-Aspartate:2-oxoglutarate aminotransferase | 2-Oxoglutarate + L-Aspartate <-> L-Glutamate + Oxaloacetate | cytosol | 2.6.1.1 | (Acholeplasmataceae_bacterium.CDS.1349 and Acholeplasmataceae_bacterium.CDS.1624 and Acholeplasmataceae_bacterium.CDS.1406) or Acholeplasmataceae_bacterium.CDS.1624 or (Acholeplasmataceae_bacterium.CDS.29 and Acholeplasmataceae_bacterium.CDS.29_mRNA) | -
rxn00555_c0: L-glutamine:D-fructose-6-phosphate isomerase (deaminating) | L-Glutamine + D-fructose-6-phosphate <-> L-Glutamate + D-Glucosamine phosphate | cytosol | 2.6.1.16 | Acholeplasmataceae_bacterium.CDS.412_mRNA and Acholeplasmataceae_bacterium.CDS.412 | -
rxn00187_c0: L-Glutamate:ammonia ligase (ADP-forming) | ATP + NH3 + L-Glutamate -> ADP + Phosphate + L-Glutamine + H+ | cytosol | 6.3.1.2 | (Acholeplasmataceae_bacterium.CDS.1693 and Acholeplasmataceae_bacterium.CDS.1275_mRNA and Acholeplasmataceae_bacterium.CDS.1693_mRNA and Acholeplasmataceae_bacterium.CDS.1275) or (Acholeplasmataceae_bacterium.CDS.1370_mRNA and Acholeplasmataceae_bacterium.CDS.1370) | -
rxn00189_c0: L-Glutamine amidohydrolase | H2O + L-Glutamine -> NH3 + L-Glutamate | cytosol | 6.3.5.5, 3.5.1.2, 3.5.1.38, 6.3.5.4 | Acholeplasmataceae_bacterium.CDS.888 and Acholeplasmataceae_bacterium.CDS.348 and Acholeplasmataceae_bacterium.CDS.349 and Acholeplasmataceae_bacterium.CDS.348_mRNA and Acholeplasmataceae_bacterium.CDS.349_mRNA | -
rxn00184_c0: L-Glutamate:NADP+ oxidoreductase (deaminating) | H2O + NADP + L-Glutamate <-> NADPH + NH3 + 2-Oxoglutarate + H+ | cytosol | 1.4.1.3, 1.4.1.4 | (Acholeplasmataceae_bacterium.CDS.1219 and Acholeplasmataceae_bacterium.CDS.1219_mRNA) or (Acholeplasmataceae_bacterium.CDS.1210_mRNA and Acholeplasmataceae_bacterium.CDS.1373_mRNA and Acholeplasmataceae_bacterium.CDS.1373 and Acholeplasmataceae_bacterium.CDS.955 and Acholeplasmataceae_bacterium.CDS.955_mRNA and Acholeplasmataceae_bacterium.CDS.1210) or (Acholeplasmataceae_bacterium.CDS.688 and Acholeplasmataceae_bacterium.CDS.954 and Acholeplasmataceae_bacterium.CDS.954_mRNA and Acholeplasmataceae_bacterium.CDS.688_mRNA and Acholeplasmataceae_bacterium.CDS.1334_mRNA and Acholeplasmataceae_bacterium.CDS.1334) | -
rxn00085_c0: L-Glutamate:NADP+ oxidoreductase (transaminating) | NADP + 2 L-Glutamate <-> NADPH + 2-Oxoglutarate + L-Glutamine + H+ | cytosol | 1.4.1.13 | Acholeplasmataceae_bacterium.CDS.1210_mRNA and Acholeplasmataceae_bacterium.CDS.688 and Acholeplasmataceae_bacterium.CDS.1373 and Acholeplasmataceae_bacterium.CDS.954 and Acholeplasmataceae_bacterium.CDS.1373_mRNA and Acholeplasmataceae_bacterium.CDS.954_mRNA and Acholeplasmataceae_bacterium.CDS.955 and Acholeplasmataceae_bacterium.CDS.955_mRNA and Acholeplasmataceae_bacterium.CDS.688_mRNA and Acholeplasmataceae_bacterium.CDS.1210 and Acholeplasmataceae_bacterium.CDS.1334_mRNA and Acholeplasmataceae_bacterium.CDS.1334 | -
rxn00191_c0: L-Alanine:2-oxoglutarate aminotransferase | Pyruvate + L-Glutamate -> 2-Oxoglutarate + L-Alanine | cytosol | 2.6.1.2 | - | -
rxn00802_c0: 2-(Nomega-L-arginino)succinate arginine-lyase (fumarate-forming) | L-Argininosuccinate <-> L-Arginine + Fumarate | cytosol | 4.3.2.1 | Acholeplasmataceae_bacterium.CDS.633 and Acholeplasmataceae_bacterium.CDS.417_mRNA and Acholeplasmataceae_bacterium.CDS.633_mRNA and Acholeplasmataceae_bacterium.CDS.417 | -
rxn00347_c0: L-Aspartate ammonia-lyase | L-Aspartate <-> NH3 + Fumarate | cytosol | 4.3.1.1, 3.5.1.38 | Acholeplasmataceae_bacterium.CDS.1091 and Acholeplasmataceae_bacterium.CDS.1091_mRNA | -
rxn00348_c0: aspartate racemase | L-Aspartate <-> D-Aspartate | cytosol | 5.1.1.13 | Acholeplasmataceae_bacterium.CDS.1425 and Acholeplasmataceae_bacterium.CDS.1425_mRNA | -
rxn01434_c0: L-Citrulline:L-aspartate ligase (AMP-forming) | ATP + L-Aspartate + Citrulline -> PPi + AMP + 2 H+ + L-Argininosuccinate | cytosol | 6.3.4.5 | Acholeplasmataceae_bacterium.CDS.632 and Acholeplasmataceae_bacterium.CDS.632_mRNA | -
rxn00342_c0: L-Asparagine amidohydrolase | H2O + L-Asparagine -> NH3 + L-Aspartate | cytosol | 3.5.1.1, 3.5.1.38 | Acholeplasmataceae_bacterium.CDS.648 and Acholeplasmataceae_bacterium.CDS.648_mRNA | -
rxn00340_c0: L-Aspartate:ammonia ligase (AMP-forming) | ATP + NH3 + L-Aspartate -> PPi + AMP + 2 H+ + L-Asparagine | cytosol | 6.3.1.1, 6.3.5.4 | - | -